A KEGG organism pathway
Organism: Aeromonas salmonicida subsp. salmonicida A449 (Prokaryotes > Bacteria > other Gammaproteobacteria > Aeromonas) (part 4 of 8)
Derived from the reference map by orthology, which does not show that the pathway is active here.

Reaction sequence 45
(2) [Protein]-S8-aminomethyldihydrolipoyllysine + Tetrahydrofolate <=> Dihydrolipoylprotein + 5,10-Methylenetetrahydrofolate + Ammonia (R04125, EC 2.1.2.10). Catalysed by glycine cleavage system T protein (aminomethyltransferase): gcvT (ASA_2633).
(3) Dihydrolipoylprotein <=> Lipoylprotein. Dihydrolipoylprotein + NAD+ <=> Lipoylprotein + NADH + H+ (R03815, EC 1.8.1.4). Catalysed by dihydrolipoyl dehydrogenase: lpdA.
(4) From the substrate of step 2: Glycine + Tetrahydrofolate <=> Ammonia + 5,10-Methylenetetrahydrofolate. Glycine + Tetrahydrofolate + NAD+ <=> 5,10-Methylenetetrahydrofolate + Ammonia + CO2 + NADH + H+ (R01221, EC 1.4.1.27). Catalysed by glycine cleavage system P protein (glycine dehydrogenase): gcvP; dihydrolipoyl dehydrogenase: lpdA; glycine cleavage system T protein (aminomethyltransferase): gcvT; glycine cleavage system H protein: gcvH (ASA_2632).

Reaction sequence 46
(1) D-Galactose <=> alpha-D-Galactose (R10619, EC 5.1.3.3). Catalysed by aldose 1-epimerase: galM (ASA_0208).
(2) alpha-D-Galactose <=> alpha-D-Galactose 1-phosphate. ATP + alpha-D-Galactose <=> ADP + alpha-D-Galactose 1-phosphate (R01092, EC 2.7.1.6). Catalysed by galactokinase: galK (ASA_0209), galK (ASA_2392).
(3) alpha-D-Galactose 1-phosphate + UDP-glucose <=> UDP-alpha-D-galactose + D-Glucose 1-phosphate. UDP-glucose + alpha-D-Galactose 1-phosphate <=> D-Glucose 1-phosphate + UDP-alpha-D-galactose (R00955, EC 2.7.7.12). Catalysed by UDPglucose--hexose-1-phosphate uridylyltransferase: galT (ASA_0210), galT (ASA_2391).
(4) UDP-alpha-D-galactose <=> UDP-glucose. UDP-glucose <=> UDP-alpha-D-galactose (R00291, EC 5.1.3.2). Catalysed by UDP-glucose 4-epimerase: galE (ASA_0211), galE (ASA_2390), galE (ASA_3217).

Reaction sequence 47
(1) Nitrate <=> Nitrite. Nitrite + Acceptor + H2O <=> Nitrate + Reduced acceptor (R00798, EC 1.7.99.-). Catalysed by nitrate reductase (cytochrome): napA (ASA_2771); nitrate reductase (cytochrome), electron transfer subunit: napB (ASA_2768). Alternatively: 2 Ferrocytochrome + Nitrate <=> 2 Ferricytochrome + Nitrite + H2O (R03071, EC 1.9.6.1). Catalysed by nitrate reductase (cytochrome): napA.
(2) Nitrite <=> Ammonia. Ammonia + 3 NAD+ + 2 H2O <=> Nitrite + 3 NADH + 3 H+ (R00787, EC 1.7.1.15). Catalysed by nitrite reductase (NADH) large subunit: nirB (ASA_0196); nitrite reductase (NADH) small subunit: nirD (ASA_0194). Alternatively: Ammonia + 2 H2O + 6 Ferricytochrome c <=> Nitrite + 6 Ferrocytochrome c + 6 H+ (R05712, EC 1.7.2.2). Catalysed by nitrite reductase (cytochrome c-552): nrfA (ASA_2321).

Reaction sequence 48
(1) 3-Methyl-2-oxobutanoic acid + Acetyl-CoA <=> alpha-Isopropylmalate. alpha-Isopropylmalate + CoA <=> Acetyl-CoA + 3-Methyl-2-oxobutanoic acid + H2O (R01213, EC 2.3.3.13). Catalysed by 2-isopropylmalate synthase: leuA (ASA_1650), leuA (ASA_3409).
(2) alpha-Isopropylmalate => (2R,3S)-3-Isopropylmalate. alpha-Isopropylmalate <=> 2-Isopropylmaleate + H2O (R03968, EC 4.2.1.33). Catalysed by 3-isopropylmalate/(R)-2-methylmalate dehydratase large subunit: leuC (ASA_3411); 3-isopropylmalate/(R)-2-methylmalate dehydratase small subunit: leuD (ASA_3412). Then: (2R,3S)-3-Isopropylmalate <=> 2-Isopropylmaleate + H2O (R04001, EC 4.2.1.33). Catalysed by 3-isopropylmalate/(R)-2-methylmalate dehydratase large subunit: leuC; 3-isopropylmalate/(R)-2-methylmalate dehydratase small subunit: leuD.
(3) (2R,3S)-3-Isopropylmalate <=> 4-Methyl-2-oxopentanoate. (2R,3S)-3-Isopropylmalate + NAD+ <=> (2S)-2-Isopropyl-3-oxosuccinate + NADH + H+ (R04426, EC 1.1.1.85). Catalysed by 3-isopropylmalate dehydrogenase: leuB (ASA_3410). Then: 4-Methyl-2-oxopentanoate + CO2 <=> (2S)-2-Isopropyl-3-oxosuccinate (R01652). Non-enzymatic.

Reaction sequence 49 (genes listed for only part of it)
(1) Acetyl-CoA <=> Malonyl-CoA. ATP + Acetyl-CoA + HCO3- <=> ADP + Orthophosphate + Malonyl-CoA (R00742, EC 6.4.1.2). Catalysed by acetyl-CoA carboxylase, biotin carboxylase subunit: accC (ASA_0964); acetyl-CoA carboxylase carboxyl transferase subunit alpha: accA (ASA_3144); acetyl-CoA carboxylase carboxyl transferase subunit beta: accD (ASA_2530); acetyl-CoA carboxylase biotin carboxyl carrier protein: accB (ASA_0965).
(2) Malonyl-CoA <=> Malonyl-[acyl-carrier protein]. Malonyl-CoA + Acyl-carrier protein <=> CoA + Malonyl-[acyl-carrier protein] (R01626, EC 2.3.1.39). Catalysed by [acyl-carrier-protein] S-malonyltransferase: fabD (ASA_2055).
(3) From the substrate of step 1: Acetyl-CoA <=> Acetyl-[acyl-carrier protein]. Reaction R01624. No gene is listed for this step.
(4) Acetyl-[acyl-carrier protein] + Malonyl-[acyl-carrier protein] <=> Acetoacetyl-[acp]. Reaction R04355 (fabF, fabB, ASA_0925), as in step 1 of reaction sequence 1.
  Alternative to steps 3-4: Acetyl-CoA + Malonyl-[acyl-carrier protein] <=> Acetoacetyl-[acp]. Acetyl-CoA + Malonyl-[acyl-carrier protein] <=> Acetoacetyl-[acp] + CoA + CO2 (R10707, EC 2.3.1.180). Catalysed by 3-oxoacyl-[acyl-carrier-protein] synthase III: fabH (ASA_2056), fabH2 (ASA_3262).

Reaction sequence 50
(1) Pyruvate + Thiamin diphosphate => 2-(alpha-Hydroxyethyl)thiamine diphosphate. Pyruvate + Thiamin diphosphate <=> 2-(alpha-Hydroxyethyl)thiamine diphosphate + CO2 (R00014, EC 1.2.4.1, 2.2.1.6). Catalysed by pyruvate dehydrogenase E1 component: aceE (ASA_0419); acetolactate synthase I/II/III large subunit: ilvG, ilvI; acetolactate synthase I/III small subunit: ilvH; acetolactate synthase II small subunit: ilvM.
(2) 2-(alpha-Hydroxyethyl)thiamine diphosphate + Enzyme N6-(lipoyl)lysine <=> [Dihydrolipoyllysine-residue acetyltransferase] S-acetyldihydrolipoyllysine + Thiamin diphosphate (R03270, EC 1.2.4.1). Catalysed by pyruvate dehydrogenase E1 component: aceE.
(3) [Dihydrolipoyllysine-residue acetyltransferase] S-acetyldihydrolipoyllysine => Acetyl-CoA + Enzyme N6-(dihydrolipoyl)lysine. Acetyl-CoA + Enzyme N6-(dihydrolipoyl)lysine <=> CoA + [Dihydrolipoyllysine-residue acetyltransferase] S-acetyldihydrolipoyllysine (R02569, EC 2.3.1.12). Catalysed by pyruvate dehydrogenase E2 component (dihydrolipoyllysine-residue acetyltransferase): aceF (ASA_0420).
  Alternative to steps 1-3: Pyruvate <=> Acetyl-CoA. Pyruvate + CoA + NAD+ <=> Acetyl-CoA + CO2 + NADH + H+ (R00209, EC 1.2.1.104). Catalysed by pyruvate dehydrogenase E1 component: aceE; dihydrolipoyl dehydrogenase: lpdA; pyruvate dehydrogenase E2 component (dihydrolipoyllysine-residue acetyltransferase): aceF. Alternatively: 2 Reduced ferredoxin + Acetyl-CoA + CO2 + 2 H+ <=> 2 Oxidized ferredoxin + Pyruvate + CoA (R01196, EC 1.2.7.1). Catalysed by pyruvate-ferredoxin/flavodoxin oxidoreductase: ASA_1140. Alternatively: Pyruvate + CoA + Oxidized flavodoxin <=> Acetyl-CoA + CO2 + Reduced flavodoxin (R10866, EC 1.2.8.1). Catalysed by pyruvate-ferredoxin/flavodoxin oxidoreductase: ASA_1140.
(4) Enzyme N6-(dihydrolipoyl)lysine <=> Enzyme N6-(lipoyl)lysine. Reaction R07618 (lpdA), as in step 6 of reaction sequence 4.

Reaction sequence 51
(1) D-Glucose 1-phosphate <=> dTDP-glucose. dTTP + D-Glucose 1-phosphate <=> Diphosphate + dTDP-glucose (R02328, EC 2.7.7.24). Catalysed by glucose-1-phosphate thymidylyltransferase: rfbA (ASA_1424).
(2) dTDP-glucose <=> dTDP-4-oxo-6-deoxy-D-glucose. dTDP-glucose <=> dTDP-4-oxo-6-deoxy-D-glucose + H2O (R06513, EC 4.2.1.46). Catalysed by dTDP-glucose 4,6-dehydratase: rfbB (ASA_1422).
(3) dTDP-4-oxo-6-deoxy-D-glucose <=> dTDP-4-dehydro-beta-L-rhamnose (R06514, EC 5.1.3.13). Catalysed by dTDP-4-dehydrorhamnose 3,5-epimerase: rfbC (ASA_1425).
(4) dTDP-4-dehydro-beta-L-rhamnose <=> dTDP-L-rhamnose. dTDP-L-rhamnose + NADP+ <=> dTDP-4-dehydro-beta-L-rhamnose + NADPH + H+ (R02777, EC 1.1.1.133). Catalysed by dTDP-4-dehydrorhamnose reductase: rfbD (ASA_1423).

Reaction sequence 52 (genes listed for only part of it)
(1) D-Glucose 1-phosphate <=> UDP-glucose. Reaction R00289 (galU), as in step 3 of reaction sequence 44.
(2) UDP-glucose <=> Amylose. Reaction R00292. No gene is listed for this step.
(3) From the substrate of step 1: D-Glucose 1-phosphate <=> ADP-glucose. ATP + D-Glucose 1-phosphate <=> Diphosphate + ADP-glucose (R00948, EC 2.7.7.27). Catalysed by glucose-1-phosphate adenylyltransferase: glgC (ASA_0497), glgC (ASA_1633), glgC (ASA_1835).
(4) ADP-glucose <=> Amylose. ADP-glucose + Amylose <=> ADP + Amylose (R02421, EC 2.4.1.21). Catalysed by starch synthase: glgA (ASA_0496).
(5) Amylose <=> Starch (R02110, EC 2.4.1.18). Catalysed by 1,4-alpha-glucan branching enzyme: glgB (ASA_0761).

Reaction sequence 53
(1) Octanoyl-[acp] <=> [Lipoyl-carrier protein E2]-N6-octanoyl-L-lysine. Octanoyl-[acp] + Lipoyl-carrier protein E2 <=> [Lipoyl-carrier protein E2]-N6-octanoyl-L-lysine + Acyl-carrier protein (R12427, EC 2.3.1.181). Catalysed by lipoyl(octanoyl) transferase: lipB (ASA_1056).
(2) [Lipoyl-carrier protein E2]-N6-octanoyl-L-lysine <=> Enzyme N6-(dihydrolipoyl)lysine. [Lipoyl-carrier protein E2]-N6-octanoyl-L-lysine + [Fe-S] cluster scaffold protein carrying a [4Fe-4S]2+ cluster + 2 S-Adenosyl-L-methionine + 2 Reduced [2Fe-2S] ferredoxin + 8 H+ <=> Enzyme N6-(dihydrolipoyl)lysine + [Fe-S] cluster scaffold protein + 2 Hydrogen sulfide + 4 Fe2+ + 2 L-Methionine + 2 5'-Deoxyadenosine + 2 Oxidized [2Fe-2S] ferredoxin (R12423, EC 2.8.1.8). Catalysed by lipoyl synthase: lipA (ASA_1054).
(3) From the substrate of step 1: Octanoyl-[acp] <=> [Glycine cleavage system H]-N6-octanoyl-L-lysine. Octanoyl-[acp] + Glycine cleavage system H <=> [Glycine cleavage system H]-N6-octanoyl-L-lysine + Acyl-carrier protein (R12428, EC 2.3.1.181). Catalysed by lipoyl(octanoyl) transferase: lipB.
(4) [Glycine cleavage system H]-N6-octanoyl-L-lysine <=> Dihydrolipoylprotein. [Glycine cleavage system H]-N6-octanoyl-L-lysine + [Fe-S] cluster scaffold protein carrying a [4Fe-4S]2+ cluster + 2 S-Adenosyl-L-methionine + 2 Reduced [2Fe-2S] ferredoxin + 8 H+ <=> Dihydrolipoylprotein + [Fe-S] cluster scaffold protein + 2 Hydrogen sulfide + 4 Fe2+ + 2 L-Methionine + 2 5'-Deoxyadenosine + 2 Oxidized [2Fe-2S] ferredoxin (R12424, EC 2.8.1.8). Catalysed by lipoyl synthase: lipA.

Reaction sequence 54
(1) 1,6-Anhydro-N-acetyl-beta-muramate <=> N-Acetylmuramic acid 6-phosphate. ATP + 1,6-Anhydro-N-acetyl-beta-muramate + H2O <=> ADP + N-Acetylmuramic acid 6-phosphate (R12755, EC 2.7.1.170). Catalysed by anhydro-N-acetylmuramic acid kinase: ASA_1205.
(2) N-Acetylmuramic acid 6-phosphate <=> N-Acetylmuramate. N-Acetylmuramic acid 6-phosphate + H2O <=> N-Acetylmuramate + Orthophosphate (R11785, EC 3.1.3.105). Catalysed by N-acetyl-D-muramate 6-phosphate phosphatase: gph (ASA_1947).
(3) N-Acetylmuramate <=> N-Acetylmuramic acid alpha-1-phosphate. N-Acetylmuramate + ATP <=> N-Acetylmuramic acid alpha-1-phosphate + ADP (R11024, EC 2.7.1.221). Catalysed by N-acetylmuramate 1-kinase: ASA_3346.
(4) N-Acetylmuramic acid alpha-1-phosphate <=> UDP-N-acetylmuramate. N-Acetylmuramic acid alpha-1-phosphate + UTP <=> UDP-N-acetylmuramate + Diphosphate (R11025, EC 2.7.7.99). Catalysed by N-acetyl-alpha-D-muramate 1-phosphate uridylyltransferase: ASA_3345.

Reaction sequence 55
(1) 3-Phospho-D-glycerate <=> 3-Phosphonooxypyruvate. 3-Phospho-D-glycerate + NAD+ <=> 3-Phosphonooxypyruvate + NADH + H+ (R01513, EC 1.1.1.95). Catalysed by D-3-phosphoglycerate dehydrogenase / 2-oxoglutarate reductase: serA (ASA_0954), serA (ASA_1641).
(2) 3-Phosphonooxypyruvate <=> O-Phospho-L-serine. O-Phospho-L-serine + 2-Oxoglutarate <=> 3-Phosphonooxypyruvate + L-Glutamate (R04173, EC 2.6.1.52). Catalysed by phosphoserine aminotransferase: serC.
(3) O-Phospho-L-serine <=> L-Serine. O-Phospho-L-serine + H2O <=> L-Serine + Orthophosphate (R00582, EC 3.1.3.3). Catalysed by phosphoserine phosphatase: serB (ASA_3650).

Reaction sequence 56
(1) Chorismate <=> Prephenate (R01715, EC 5.4.99.5). Catalysed by chorismate mutase / prephenate dehydratase: pheA (ASA_3238); chorismate mutase / prephenate dehydrogenase: tyrA (ASA_2703).
(2) Prephenate <=> Phenylpyruvate. Prephenate <=> Phenylpyruvate + H2O + CO2 (R01373, EC 4.2.1.51). Catalysed by chorismate mutase / prephenate dehydratase: pheA.
(3) Phenylpyruvate <=> L-Phenylalanine. L-Phenylalanine + 2-Oxoglutarate <=> Phenylpyruvate + L-Glutamate (R00694, EC 2.6.1.1, 2.6.1.57, 2.6.1.9). Catalysed by aspartate aminotransferase: aspC (ASA_1546); histidinol-phosphate aminotransferase: hisC; aromatic-amino-acid transaminase: tyrB (ASA_0624).

Reaction sequence 57
(1) Chorismate <=> Prephenate. Reaction R01715 (pheA, tyrA), as in step 1 of reaction sequence 56.
(2) Prephenate <=> 3-(4-Hydroxyphenyl)pyruvate. Prephenate + NAD+ <=> 3-(4-Hydroxyphenyl)pyruvate + CO2 + NADH + H+ (R01728, EC 1.3.1.12). Catalysed by chorismate mutase / prephenate dehydrogenase: tyrA.
(3) 3-(4-Hydroxyphenyl)pyruvate <=> L-Tyrosine. L-Tyrosine + 2-Oxoglutarate <=> 3-(4-Hydroxyphenyl)pyruvate + L-Glutamate (R00734, EC 2.6.1.1, 2.6.1.57, 2.6.1.9). Catalysed by aspartate aminotransferase: aspC; histidinol-phosphate aminotransferase: hisC; aromatic-amino-acid transaminase: tyrB.

Reaction sequence 58
(1) L-Glutamate <=> L-Glutamyl 5-phosphate. ATP + L-Glutamate <=> ADP + L-Glutamyl 5-phosphate (R00239, EC 2.7.2.11). Catalysed by glutamate 5-kinase: proB (ASA_0893).
(2) L-Glutamyl 5-phosphate <=> L-Glutamate 5-semialdehyde. L-Glutamate 5-semialdehyde + Orthophosphate + NADP+ <=> L-Glutamyl 5-phosphate + NADPH + H+ (R03313, EC 1.2.1.41). Catalysed by glutamate-5-semialdehyde dehydrogenase: proA (ASA_0894).
(3) L-Glutamate 5-semialdehyde <=> (S)-1-Pyrroline-5-carboxylate. L-Glutamate 5-semialdehyde <=> (S)-1-Pyrroline-5-carboxylate + H2O (R03314). Non-enzymatic.
(4) (S)-1-Pyrroline-5-carboxylate <=> L-Proline. L-Proline + NADP+ <=> (S)-1-Pyrroline-5-carboxylate + NADPH + H+ (R01251, EC 1.5.1.2). Catalysed by pyrroline-5-carboxylate reductase: proC (ASA_3630).

Reaction sequence 59
(1) Phosphatidate <=> CDP-diacylglycerol. CTP + Phosphatidate <=> Diphosphate + CDP-diacylglycerol (R01799, EC 2.7.7.41). Catalysed by phosphatidate cytidylyltransferase: cdsA (ASA_3155).
(2) CDP-diacylglycerol <=> Phosphatidylserine. CDP-diacylglycerol + L-Serine <=> CMP + Phosphatidylserine (R01800, EC 2.7.8.8). Catalysed by CDP-diacylglycerol---serine O-phosphatidyltransferase: pss (ASA_4112).
(3) Phosphatidylserine <=> Phosphatidylethanolamine. Phosphatidylserine <=> Phosphatidylethanolamine + CO2 (R02055, EC 4.1.1.65). Catalysed by phosphatidylserine decarboxylase: ASA_0231, psd (ASA_0856).

Reaction sequence 60
(1) Carbamoyl phosphate + L-Ornithine <=> L-Citrulline. Carbamoyl phosphate + L-Ornithine <=> Orthophosphate + L-Citrulline (R01398, EC 2.1.3.3). Catalysed by ornithine carbamoyltransferase: argF (ASA_0224), argF (ASA_0580).
(2) L-Citrulline + L-Aspartate <=> N-(L-Arginino)succinate. ATP + L-Citrulline + L-Aspartate <=> AMP + Diphosphate + N-(L-Arginino)succinate (R01954, EC 6.3.4.5). Catalysed by argininosuccinate synthase: argG (ASA_0581).
(3) N-(L-Arginino)succinate <=> L-Arginine + Fumarate. N-(L-Arginino)succinate <=> Fumarate + L-Arginine (R01086, EC 4.3.2.1). Catalysed by argininosuccinate lyase: argH (ASA_0582).

Reaction sequence 61
(1) L-Serine <=> O-Acetyl-L-serine. L-Serine + Acetyl-CoA <=> O-Acetyl-L-serine + CoA (R00586, EC 2.3.1.30). Catalysed by serine O-acetyltransferase: cysE (ASA_4198).
(2) O-Acetyl-L-serine + Hydrogen sulfide <=> L-Cysteine. O-Acetyl-L-serine + Hydrogen sulfide <=> L-Cysteine + Acetate (R00897, EC 2.5.1.47). Catalysed by cysteine synthase: cysK (ASA_3059).

Reaction sequence 62
(1) L-Glutamate <=> gamma-L-Glutamyl-L-cysteine. ATP + L-Glutamate + L-Cysteine <=> ADP + Orthophosphate + gamma-L-Glutamyl-L-cysteine (R00894, EC 6.3.2.2). Catalysed by glutamate---cysteine ligase: gshA (ASA_0717).
(2) gamma-L-Glutamyl-L-cysteine <=> Glutathione. ATP + gamma-L-Glutamyl-L-cysteine + Glycine <=> ADP + Orthophosphate + Glutathione (R00497, EC 6.3.2.3). Catalysed by glutathione synthase: gshB (ASA_1197).

Reaction sequence 63
(1) Acetyl-CoA <=> Acetyl phosphate. Acetyl-CoA + Orthophosphate <=> CoA + Acetyl phosphate (R00230, EC 2.3.1.8). Catalysed by phosphate acetyltransferase: pta (ASA_3402).
(2) Acetyl phosphate <=> Acetate. ATP + Acetate <=> ADP + Acetyl phosphate (R00315, EC 2.7.2.1). Catalysed by acetate kinase: ackA (ASA_3401), ackA (ASA_3549).

Reaction sequence 64
(1) Starch <=> D-Glucose 1-phosphate. Starch + Orthophosphate <=> Amylose + D-Glucose 1-phosphate (R02111, EC 2.4.1.1). Catalysed by glycogen phosphorylase: malP (ASA_2289); 4-alpha-glucanotransferase: malQ (ASA_0760); pullulanase: pulA (ASA_0628).
(2) D-Glucose 1-phosphate <=> D-Glucose 6-phosphate (R08639, EC 5.4.2.2). Catalysed by phosphoglucomutase: pgm.

Reaction sequence 65
(1) L-Proline <=> (S)-1-Pyrroline-5-carboxylate. L-Proline + Quinone <=> (S)-1-Pyrroline-5-carboxylate + Hydroquinone (R01253, EC 1.5.5.2). Catalysed by RHH-type transcriptional regulator, proline utilization regulon repressor / proline dehydrogenase / delta 1-pyrroline-5-carboxylate dehydrogenase: putA (ASA_0767).
(2) (S)-1-Pyrroline-5-carboxylate <=> L-Glutamate 5-semialdehyde. L-Glutamate 5-semialdehyde <=> (S)-1-Pyrroline-5-carboxylate + H2O (R03314). Non-enzymatic.
(3) L-Glutamate 5-semialdehyde <=> L-Glutamate. L-Glutamate 5-semialdehyde + NADP+ + H2O <=> L-Glutamate + NADPH + H+ (R13148, EC 1.2.1.88). Catalysed by RHH-type transcriptional regulator, proline utilization regulon repressor / proline dehydrogenase / delta 1-pyrroline-5-carboxylate dehydrogenase: putA.

Reaction sequence 66 (genes listed for only part of it)
(1) CO2 + D-Ribulose 1,5-bisphosphate <=> 3-Phospho-D-glycerate. Reaction R00024. No gene is listed for this step.
(2) 3-Phospho-D-glycerate <=> 3-Phospho-D-glyceroyl phosphate. Reaction R01512 (pgk), as in step 7 of reaction sequence 7.
(3) 3-Phospho-D-glyceroyl phosphate <=> D-Glyceraldehyde 3-phosphate. Reaction R01061 (gap, gapA), as in step 6 of reaction sequence 7.
(4) D-Glyceraldehyde 3-phosphate <=> Glycerone phosphate. Reaction R01015 (tpiA), as in step 5 of reaction sequence 7.
(5) D-Glyceraldehyde 3-phosphate + Glycerone phosphate <=> D-Fructose 1,6-bisphosphate. Reaction R01068 (fbaA), as in step 4 of reaction sequence 7.
(6) D-Fructose 1,6-bisphosphate <=> D-Fructose 6-phosphate. Reaction R00762 (glpX, fbp), as in step 8 of reaction sequence 18.
(7) D-Fructose 6-phosphate + D-Glyceraldehyde 3-phosphate <=> D-Erythrose 4-phosphate + D-Xylulose 5-phosphate. Reaction R01067 (tkt), as in step 1 of reaction sequence 35.
(8) D-Erythrose 4-phosphate + Glycerone phosphate <=> Sedoheptulose 1,7-bisphosphate. Sedoheptulose 1,7-bisphosphate <=> Glycerone phosphate + D-Erythrose 4-phosphate (R01829, EC 4.1.2.13). Catalysed by fructose-bisphosphate aldolase, class II: fbaA.
(9) From the product of step 7: D-Erythrose 4-phosphate + D-Fructose 6-phosphate <=> Sedoheptulose 7-phosphate + D-Glyceraldehyde 3-phosphate. Reaction R08575 (talB), as in step 2 of reaction sequence 35.
(10) From the product of step 8: Sedoheptulose 1,7-bisphosphate <=> Sedoheptulose 7-phosphate. Reaction R01845. No gene is listed for this step.
(11) Sedoheptulose 7-phosphate + D-Glyceraldehyde 3-phosphate <=> D-Ribose 5-phosphate + D-Xylulose 5-phosphate. Reaction R01641 (tkt), as in step 3 of reaction sequence 35.
(12) D-Ribose 5-phosphate <=> D-Ribulose 5-phosphate. Reaction R01056 (rpiA), as in step 5 of reaction sequence 35.
(13) From the product of step 11: D-Xylulose 5-phosphate <=> D-Ribulose 5-phosphate. Reaction R01529 (rpe), as in step 4 of reaction sequence 35.
(14) D-Ribulose 5-phosphate <=> D-Ribulose 1,5-bisphosphate. ATP + D-Ribulose 5-phosphate <=> ADP + D-Ribulose 1,5-bisphosphate (R01523, EC 2.7.1.19). Catalysed by phosphoribulokinase: prkB (ASA_3314).

Reaction sequence 67 (genes listed for only part of it)
(1) Acetyl-CoA <=> Pyruvate. Reaction R01196 (ASA_1140), as in the alternative to steps 1-3 of reaction sequence 50. Alternatively: Reaction R10866 (ASA_1140), as in the alternative to steps 1-3 of reaction sequence 50.
(2) Pyruvate <=> Phosphoenolpyruvate. ATP + Pyruvate + H2O <=> AMP + Phosphoenolpyruvate + Orthophosphate (R00199, EC 2.7.9.2). Catalysed by pyruvate, water dikinase: ppsA (ASA_2544).
(3) Phosphoenolpyruvate <=> Oxaloacetate. Orthophosphate + Oxaloacetate <=> H2O + Phosphoenolpyruvate + CO2 (R00345, EC 4.1.1.31). Catalysed by phosphoenolpyruvate carboxylase: ppc (ASA_0576).
(4) Oxaloacetate <=> (S)-Malate. Reaction R00342 (mdh), as in step 10 of reaction sequence 4.
(5) (S)-Malate <=> Fumarate. Reaction R01082 (fumB, fumC), as in step 9 of reaction sequence 4.
(6) Fumarate <=> Succinate. Reaction R02164 (sdhA, sdhB, sdhC, sdhD, frdA, frdB, frdC, frdD), as in step 8 of reaction sequence 4.
(7) Succinate <=> Succinyl-CoA. Reaction R00405 (sucD, sucC), as in step 7 of reaction sequence 4.
(8) Succinyl-CoA <=> 2-Oxoglutarate. Reaction R01197. No gene is listed for this step.
(9) 2-Oxoglutarate <=> Isocitrate. Reaction R00267 (icd), as in step 3 of reaction sequence 4.
(10) Isocitrate <=> cis-Aconitate. Reaction R01900 (acnB), as in step 2 of reaction sequence 4.
(11) cis-Aconitate <=> Citrate. Reaction R01325 (acnB), as in step 2 of reaction sequence 4.
(12) Citrate <=> (3S)-Citryl-CoA. Reaction R01322. No gene is listed for this step.
(13) (3S)-Citryl-CoA <=> Oxaloacetate + Acetyl-CoA. Reaction R00354. No gene is listed for this step.

Reaction sequence 68 (genes listed for only part of it)
(1) L-Leucine <=> 4-Methyl-2-oxopentanoate. L-Leucine + 2-Oxoglutarate <=> 4-Methyl-2-oxopentanoate + L-Glutamate (R01090, EC 2.6.1.42). Catalysed by branched-chain amino acid aminotransferase: ilvE.
(2) 4-Methyl-2-oxopentanoate + Enzyme N6-(lipoyl)lysine => [Dihydrolipoyllysine-residue (2-methylpropanoyl)transferase] S-(3-methylbutanoyl)dihydrolipoyllysine. 4-Methyl-2-oxopentanoate + Thiamin diphosphate <=> 3-Methyl-1-hydroxybutyl-ThPP + CO2 (R07601, EC 1.2.4.4). Catalysed by 2-oxoisovalerate dehydrogenase E1 component subunit alpha: ASA_1467; 2-oxoisovalerate dehydrogenase E1 component subunit beta: ASA_1468. Then: 3-Methyl-1-hydroxybutyl-ThPP + Enzyme N6-(lipoyl)lysine <=> [Dihydrolipoyllysine-residue (2-methylpropanoyl)transferase] S-(3-methylbutanoyl)dihydrolipoyllysine + Thiamin diphosphate (R07602, EC 1.2.4.4). Catalysed by 2-oxoisovalerate dehydrogenase E1 component subunit alpha: ASA_1467; 2-oxoisovalerate dehydrogenase E1 component subunit beta: ASA_1468.
(3) [Dihydrolipoyllysine-residue (2-methylpropanoyl)transferase] S-(3-methylbutanoyl)dihydrolipoyllysine <=> 3-Methylbutanoyl-CoA + Enzyme N6-(dihydrolipoyl)lysine. Reaction R04097. No gene is listed for this step.
(4) Enzyme N6-(dihydrolipoyl)lysine <=> Enzyme N6-(lipoyl)lysine. Reaction R07618 (lpdA), as in step 6 of reaction sequence 4.
(5) From the product of step 3: 3-Methylbutanoyl-CoA <=> 3-Methylcrotonyl-CoA. 3-Methylbutanoyl-CoA + FAD <=> 3-Methylcrotonyl-CoA + FADH2 (R04095, EC 1.3.8.4). Catalysed by isovaleryl-CoA dehydrogenase: ivd (ASA_1912).
(6) 3-Methylcrotonyl-CoA <=> 3-Methylglutaconyl-CoA. ATP + 3-Methylcrotonyl-CoA + HCO3- <=> ADP + Orthophosphate + 3-Methylglutaconyl-CoA (R04138, EC 6.4.1.4). Catalysed by 3-methylcrotonyl-CoA carboxylase alpha subunit: mccA (ASA_1909); 3-methylcrotonyl-CoA carboxylase beta subunit: mccB (ASA_1911).
(7) 3-Methylglutaconyl-CoA <=> (S)-3-Hydroxy-3-methylglutaryl-CoA. (S)-3-Hydroxy-3-methylglutaryl-CoA <=> 3-Methylglutaconyl-CoA + H2O (R02085, EC 4.2.1.18). Catalysed by methylglutaconyl-CoA hydratase: ASA_1910.
(8) (S)-3-Hydroxy-3-methylglutaryl-CoA <=> Acetoacetate. (S)-3-Hydroxy-3-methylglutaryl-CoA <=> Acetyl-CoA + Acetoacetate (R01360, EC 4.1.3.4). Catalysed by hydroxymethylglutaryl-CoA lyase: ASA_1908.

Reaction sequence 69 (genes listed for only part of it)
(1) D-Glyceraldehyde 3-phosphate + Pyruvate <=> 1-Deoxy-D-xylulose 5-phosphate. Pyruvate + D-Glyceraldehyde 3-phosphate <=> 1-Deoxy-D-xylulose 5-phosphate + CO2 (R05636, EC 2.2.1.7). Catalysed by 1-deoxy-D-xylulose-5-phosphate synthase: dxs (ASA_0990).
(2) 1-Deoxy-D-xylulose 5-phosphate <=> 2-C-Methyl-D-erythritol 4-phosphate. 2-C-Methyl-D-erythritol 4-phosphate + NADP+ <=> 1-Deoxy-D-xylulose 5-phosphate + NADPH + H+ (R05688, EC 1.1.1.267). Catalysed by 1-deoxy-D-xylulose-5-phosphate reductoisomerase: dxr (ASA_3154).
(3) 2-C-Methyl-D-erythritol 4-phosphate <=> 4-(Cytidine 5'-diphospho)-2-C-methyl-D-erythritol. 2-C-Methyl-D-erythritol 4-phosphate + CTP <=> 4-(Cytidine 5'-diphospho)-2-C-methyl-D-erythritol + Diphosphate (R05633, EC 2.7.7.60). Catalysed by 2-C-methyl-D-erythritol 4-phosphate cytidylyltransferase: ispD (ASA_3473).
(4) 4-(Cytidine 5'-diphospho)-2-C-methyl-D-erythritol <=> 2-Phospho-4-(cytidine 5'-diphospho)-2-C-methyl-D-erythritol. 4-(Cytidine 5'-diphospho)-2-C-methyl-D-erythritol + ATP <=> 2-Phospho-4-(cytidine 5'-diphospho)-2-C-methyl-D-erythritol + ADP (R05634, EC 2.7.1.148). Catalysed by 4-diphosphocytidyl-2-C-methyl-D-erythritol kinase: ispE (ASA_1172).
(5) 2-Phospho-4-(cytidine 5'-diphospho)-2-C-methyl-D-erythritol <=> 2-C-Methyl-D-erythritol 2,4-cyclodiphosphate. 2-Phospho-4-(cytidine 5'-diphospho)-2-C-methyl-D-erythritol <=> 2-C-Methyl-D-erythritol 2,4-cyclodiphosphate + CMP (R05637, EC 4.6.1.12). Catalysed by 2-C-methyl-D-erythritol 2,4-cyclodiphosphate synthase: ispF (ASA_3472).
(6) 2-C-Methyl-D-erythritol 2,4-cyclodiphosphate <=> 1-Hydroxy-2-methyl-2-butenyl 4-diphosphate. 2-C-Methyl-D-erythritol 2,4-cyclodiphosphate + 2 Reduced ferredoxin <=> 1-Hydroxy-2-methyl-2-butenyl 4-diphosphate + H2O + 2 Oxidized ferredoxin (R08689, EC 1.17.7.1). Catalysed by (E)-4-hydroxy-3-methylbut-2-enyl-diphosphate synthase: ispG (ASA_2599). Alternatively: 1-Hydroxy-2-methyl-2-butenyl 4-diphosphate + H2O + Oxidized flavodoxin <=> 2-C-Methyl-D-erythritol 2,4-cyclodiphosphate + Reduced flavodoxin (R10859, EC 1.17.7.3). Catalysed by (E)-4-hydroxy-3-methylbut-2-enyl-diphosphate synthase: ispG.
(7) 1-Hydroxy-2-methyl-2-butenyl 4-diphosphate <=> Isopentenyl diphosphate. 1-Hydroxy-2-methyl-2-butenyl 4-diphosphate + 2 Reduced ferredoxin + 2 H+ <=> Isopentenyl diphosphate + 2 Oxidized ferredoxin + H2O (R05884, EC 1.17.7.4). Catalysed by 4-hydroxy-3-methylbut-2-en-1-yl diphosphate reductase: lytB (ASA_0687).
(8) Isopentenyl diphosphate <=> Dimethylallyl diphosphate. Reaction R01123. No gene is listed for this step.

Reaction sequence 70 (genes listed for only part of it)
(1) Malonyl-[acyl-carrier protein] <=> Malonyl-[acp] methyl ester. S-Adenosyl-L-methionine + Malonyl-[acyl-carrier protein] <=> S-Adenosyl-L-homocysteine + Malonyl-[acp] methyl ester (R09543, EC 2.1.1.197). Catalysed by malonyl-CoA O-methyltransferase: bioC (ASA_2875).
(2) Malonyl-[acp] methyl ester <=> 3-Ketoglutaryl-[acp] methyl ester. Malonyl-[acp] methyl ester + Malonyl-[acyl-carrier protein] <=> 3-Ketoglutaryl-[acp] methyl ester + CO2 + Acyl-carrier protein (R10115, EC 2.3.1.179, 2.3.1.41). Catalysed by 3-oxoacyl-[acyl-carrier-protein] synthase I: fabF, fabB; 3-oxoacyl-[acyl-carrier-protein] synthase II: ASA_0925, fabF.
(3) 3-Ketoglutaryl-[acp] methyl ester <=> 3-Hydroxyglutaryl-[acp] methyl ester. 3-Ketoglutaryl-[acp] methyl ester + NADPH + H+ <=> 3-Hydroxyglutaryl-[acp] methyl ester + NADP+ (R10116, EC 1.1.1.100). Catalysed by 3-oxoacyl-[acyl-carrier protein] reductase: fabG, ASA_0429, ASA_1918.
(4) 3-Hydroxyglutaryl-[acp] methyl ester <=> Enoylglutaryl-[acp] methyl ester. 3-Hydroxyglutaryl-[acp] methyl ester <=> Enoylglutaryl-[acp] methyl ester + H2O (R10117, EC 4.2.1.59). Catalysed by 3-hydroxyacyl-[acyl-carrier-protein] dehydratase: fabZ.
(5) Enoylglutaryl-[acp] methyl ester <=> Glutaryl-[acp] methyl ester. Reaction R10118. No gene is listed for this step.
(6) Glutaryl-[acp] methyl ester <=> 3-Ketopimeloyl-[acp] methyl ester. Glutaryl-[acp] methyl ester + Malonyl-[acyl-carrier protein] <=> 3-Ketopimeloyl-[acp] methyl ester + CO2 + Acyl-carrier protein (R10119, EC 2.3.1.179, 2.3.1.41). Catalysed by 3-oxoacyl-[acyl-carrier-protein] synthase I: fabF, fabB; 3-oxoacyl-[acyl-carrier-protein] synthase II: ASA_0925, fabF.
(7) 3-Ketopimeloyl-[acp] methyl ester <=> 3-Hydroxypimeloyl-[acp] methyl ester. 3-Ketopimeloyl-[acp] methyl ester + NADPH + H+ <=> 3-Hydroxypimeloyl-[acp] methyl ester + NADP+ (R10120, EC 1.1.1.100). Catalysed by 3-oxoacyl-[acyl-carrier protein] reductase: fabG, ASA_0429, ASA_1918.
(8) 3-Hydroxypimeloyl-[acp] methyl ester <=> Enoylpimeloyl-[acp] methyl ester. 3-Hydroxypimeloyl-[acp] methyl ester <=> Enoylpimeloyl-[acp] methyl ester + H2O (R10121, EC 4.2.1.59). Catalysed by 3-hydroxyacyl-[acyl-carrier-protein] dehydratase: fabZ.
(9) Enoylpimeloyl-[acp] methyl ester <=> Pimeloyl-[acyl-carrier protein] methyl ester. Reaction R10122. No gene is listed for this step.
(10) Pimeloyl-[acyl-carrier protein] methyl ester <=> Pimeloyl-[acyl-carrier protein]. Pimeloyl-[acyl-carrier protein] methyl ester + H2O <=> Pimeloyl-[acyl-carrier protein] + Methanol (R09725, EC 3.1.1.85). Catalysed by pimeloyl-[acyl-carrier protein] methyl ester esterase: bioH (ASA_4098).

Reaction sequence 71 (genes listed for only part of it)
(1) GTP <=> Formamidopyrimidine nucleoside triphosphate. Reaction R00428 (folE), as in step 1 of reaction sequence 3.
(2) Formamidopyrimidine nucleoside triphosphate <=> 2,5-Diaminopyrimidine nucleoside triphosphate. Reaction R05046 (folE), as in step 2 of reaction sequence 3.
(3) 2,5-Diaminopyrimidine nucleoside triphosphate <=> 2,5-Diamino-6-(5'-triphosphoryl-3',4'-trihydroxy-2'-oxopentyl)-amino-4-oxopyrimidine. Reaction R05048 (folE), as in step 3 of reaction sequence 3.
(4) 2,5-Diamino-6-(5'-triphosphoryl-3',4'-trihydroxy-2'-oxopentyl)-amino-4-oxopyrimidine <=> 7,8-Dihydroneopterin 3'-triphosphate. Reaction R04639 (folE), as in step 4 of reaction sequence 3.
(5) 7,8-Dihydroneopterin 3'-triphosphate <=> 6-Carboxy-5,6,7,8-tetrahydropterin. Reaction R09959. No gene is listed for this step.
(6) 6-Carboxy-5,6,7,8-tetrahydropterin <=> 7-Carboxy-7-carbaguanine. 6-Carboxy-5,6,7,8-tetrahydropterin <=> 7-Carboxy-7-carbaguanine + Ammonia (R10002, EC 4.3.99.3). Catalysed by 7-carboxy-7-deazaguanine synthase: ASA_1776.
(7) 7-Carboxy-7-carbaguanine <=> 7-Cyano-7-carbaguanine. 2 ATP + Ammonia + 7-Carboxy-7-carbaguanine <=> 2 AMP + 2 Diphosphate + 7-Cyano-7-carbaguanine (R09978, EC 6.3.4.20). Catalysed by 7-cyano-7-deazaguanine synthase: ASA_1775.

Name of this pathway: Metabolic pathways - Aeromonas salmonicida subsp. salmonicida A449
KEGG pathway asa01100
